AGORA2 Salmonella enterica subsp enterica serovar Typhimurium str STm2: Butanoate metabolism
Organism: Salmonella enterica subsp enterica serovar Typhimurium str STm2
13 reactions and 14 genes.

1. 2-hydroxyglutarate dehydrogenase, EC 1.1.99.2
   2-Oxoglutarate + H+ + NADH <=> 2-hydroxyglutarate + NAD+  (cytosol)
   Genes: WP_001151627.1

2. (S)-3-Hydroxybutanoyl-coa[c] 3-epimerase, EC 5.1.2.3
   (S)-3-hydroxybutanoyl-CoA(4-) <=> (R)-3-hydroxybutanoyl-CoA(4-)  (cytosol)
   Genes: (B572_RS18560 or B572_RS12460) or (B572_RS12460 or B572_RS18560)
   MetaNetX MNXR6494

3. (R)-3-Hydroxybutanoate:NAD+ oxidoreductase, EC 1.1.1.30
   (R)-3-hydroxybutyrate + NAD+ <=> Acetoacetate + H+ + NADH  (cytosol)
   Genes: B572_RS14435
   MetaNetX MNXR943

4. Acetyl-CoA:acetoacetyl-CoA transferase, reversible, EC 2.8.3.8
   Acetoacetyl-CoA + Acetate <=> Acetoacetate + Acetyl-CoA  (cytosol)
   Genes: B572_RS11025 and B572_RS11025
   MetaNetX MNXR340

5. acetyl-CoA: 4-hydroxybutanoate CoA transferase, EC 2.8.3.-
   4-Hydroxybutanoate + Acetyl-CoA <=> 4-Hydroxybutyryl-CoA + Acetate  (cytosol)
   Genes: B572_RS07950
   MetaNetX MNXR16028

6. Acetyl-CoA:butyrate-CoA transferase, reversible, EC 2.8.3.8
   Acetate + Butanoyl-CoA <=> Acetyl-CoA + Butyrate  (cytosol)
   Genes: B572_RS11025 and B572_RS11025
   MetaNetX MNXR980

7. Glutaconyl-1-CoA carboxy-lyase
   Glutaconoyl-CoA <=> crotonoyl-CoA(4-) + CO2  (cytosol)
   Genes: WP_001180855.1

8. acyl-CoA dehydrogenase (butanoyl-CoA), EC 1.3.8.1
   crotonoyl-CoA(4-) + H+ + NADH <=> Butanoyl-CoA + NAD+  (cytosol)
   Genes: B572_RS21125
   MetaNetX MNXR410

9. acyl-CoA dehydrogenase (butanoyl-CoA)
   Butanoyl-CoA + FAD => crotonoyl-CoA(4-) + FADH2  (cytosol)
   Genes: WP_001742405.1

10. glutaryl-CoA dehydrogenase, EC 1.3.8.6
   FAD + glutaryl-CoA(5-) + H+ => crotonoyl-CoA(4-) + CO2 + FADH2  (cytosol)
   MetaNetX MNXR83034

11. Hydroxymethylglutaryl-CoA lyase, EC 4.1.3.4
   Hydroxymethylglutaryl-CoA => Acetoacetate + Acetyl-CoA  (cytosol)
   Genes: B572_RS07960
   MetaNetX MNXR2984

12. succinate-semialdehyde dehydrogenase (NAD), reversible, EC 1.2.1.16, 1.2.1.24
   H2O + NAD+ + Succinic semialdehyde <=> 2 H+ + NADH + Succinate  (cytosol)
   Genes: (B572_RS06460 or B572_RS04170) or WP_000158107.1
   MetaNetX MNXR4909

13. succinate-semialdehyde dehydrogenase (NADP), reversible, EC 1.2.1.16
   H2O + NADP+ + Succinic semialdehyde <=> 2 H+ + NADPH + Succinate  (cytosol)
   Genes: B572_RS21670 or WP_000158107.1
   MetaNetX MNXR4910

Genes: WP_001151627.1, B572_RS18560, B572_RS12460, B572_RS11025, B572_RS07950, B572_RS21125, WP_001742405.1, B572_RS14435, WP_001180855.1, B572_RS07960, B572_RS06460, B572_RS04170, WP_000158107.1, B572_RS21670